Galactose metabolism in Bacillus mycoides
Subsystem of KBase model GCF_000832605.1, a genome-scale metabolic model of Bacillus mycoides. It holds 4 reactions and 10 genes.
The model file names no subsystems; reactions are grouped by the subsystem or pathway that their identifiers have in BiGG, VMH, KEGG or MetaCyc, so a group may be only a fragment of its pathway.

- ATP + D-Tagatose 6-phosphate <-> ADP + H+ + D-Tagatose 1,6-biphosphate in the cytosol. ATP:D-tagatose-6-phosphate 1-phosphotransferase (EC 2.7.1.11, 2.7.1.144, 2.7.1.56), encoded by BG05_RS13365 or BG05_RS09020.
- UDP-glucose <-> UDP-galactose in the cytosol. UDPglucose 4-epimerase (EC 5.1.3.2), encoded by BG05_RS01030 and BG05_RS05745 and BG05_RS14920 and BG05_RS04620 and BG05_RS13165 and BG05_RS25255.
- UTP + D-Galactose 1-phosphate <-> PPi + UDP-galactose in the cytosol. UTP:alpha-D-galactose-1-phosphate uridylyltransferase (EC 2.7.7.10), encoded by BG05_RS03230.
- H2O + Sucrose -> D-Glucose + D-Fructose in the cytosol. sucrose glucohydrolase (EC 3.2.1.10, 3.2.1.20, 3.2.1.48), encoded by BG05_RS11825.

Genes: BG05_RS13365, BG05_RS09020, BG05_RS01030, BG05_RS05745, BG05_RS14920, BG05_RS04620, BG05_RS13165, BG05_RS25255, BG05_RS11825, BG05_RS03230